# Cationic antimicrobial peptide (CAMP) resistance - Herbaspirillum seropedicae Z67
KEGG pathway hsz01503
Organism: Herbaspirillum seropedicae Z67 (Prokaryotes > Bacteria > Betaproteobacteria > Herbaspirillum)
Genes are placed on KEGG's reference pathway by orthology. The organism may not use every step.
Class: Human Diseases > Drug resistance: antimicrobial

Cationic antimicrobial peptides (CAMPs) play an important role in host defense against microbial infection and are key components of the innate immune response. These are found among all classes of life ranging from prokaryotes to humans. In addition to the natural peptides, thousands of synthetic variants have been produced. CAMPs weaken the integrity of the bacterial inner and outer membranes and subsequently kill bacterial cells. On the other hand, bacteria have developed a number of mechanisms against CAMPs. These resistance mechanisms include decreased affinity to CAMPs by substitution of anionic cell surface constituents with cationic molecules; biosynthesis and crosslinking of cell envelope components; external trapping mechanisms that bind or neutralize the CAMPs by direct secretion of proteins, or the release of CAMPs binding molecules from the host cell surface; membrane efflux pumps; and production of peptidases.

Interactions and regulation (reference wiring, genes placed by orthology)
- Key: -> activation, -| inhibition, => induced expression, =| repressed expression, --- binding, -+- dissociation, ..> indirect effect, -/- lost interaction, ... state change.
- ACP92_02415 [acrA]/ACP92_06805 [acrA]/ACP92_23040 [acrA] --- ACP92_02410 [acrB]/ACP92_06810 [acrB]
- the complex of ACP92_02415 [acrA]/ACP92_06805 [acrA]/ACP92_23040 [acrA] + ACP92_02410 [acrB]/ACP92_06810 [acrB] --- ACP92_14430 [tolC]
- ACP92_10925 [lpxA] -> KDO2-lipid A

Genes
- ACP92_10420: UDP-4-amino-4-deoxy-L-arabinose-oxoglutarate aminotransferase [K10012; EC 2.4.2.53]
- ACP92_10405: xylanase [K13014; EC 3.5.1.-]
- ACP92_04215: N-acetylmuramoyl-L-alanine amidase [K01448; EC 3.5.1.28]
- ACP92_09625: serine peptidase [K04771; EC 3.4.21.107]
- ACP92_21955: peptidase [K04771; EC 3.4.21.107]
- ACP92_05785: serine protease [K04771; EC 3.4.21.107]
- ACP92_21740: thiol:disulfide interchange protein DsbA [K03673; EC 1.8.4.15]
- ACP92_09300: peptidylprolyl isomerase [K03767; EC 5.2.1.8]
- ACP92_02415: multidrug transporter [K03585]
- ACP92_06805: hemolysin D [K03585]
- ACP92_23040: hemolysin D [K03585]
- ACP92_02410: acriflavine resistance protein B [K18138]
- ACP92_06810: multidrug transporter [K18138]
- ACP92_14430: histidine kinase [K12340]
- ACP92_10925: UDP-N-acetylglucosamine acyltransferase [K00677; EC 2.3.1.129]
